A KEGG organism pathway
Organism: Leptidea sinapis (Wood White) (Eukaryotes > Animals > Insects > Lepidoptera) (part 5 of 9)
Projected from a reference pathway through KEGG orthologs, so not all of it need apply to this organism.

Reaction sequence 77
Step 5: (GalNAc)2 (GlcA)1 (S)1 <=> DWA-2. G13043 + H2O <=> DWA-2 + N-Acetylgalactosamine (R07824, EC 3.2.1.35). Catalysed by hyaluronoglucosaminidase: 126973172.

Reaction sequence 78 (genes listed for only part of it)
Step 1: Keratan sulfate <=> (Gal)2 (GlcNAc)2 (S)3. Reaction R07805. No gene is listed for this step.
Step 2: (Gal)2 (GlcNAc)2 (S)3 <=> (Gal)2 (GlcNAc)2 (S)2. Reaction R07806. No gene is listed for this step.
Step 3: (Gal)2 (GlcNAc)2 (S)2 <=> (Gal)1 (GlcNAc)2 (S)2. Reaction R07807. No gene is listed for this step.
Step 4: (Gal)1 (GlcNAc)2 (S)2 <=> (Gal)1 (GlcNAc)2 (S)1. G13073 + H2O <=> G13074 + Sulfate (R07808, EC 3.1.6.14). Catalysed by N-acetylglucosamine-6-sulfatase: 126975679, 126975680, 126975681.
Step 5: (Gal)1 (GlcNAc)2 (S)1 <=> (Gal)1 (GlcNAc)1 (S)1. G13074 + H2O <=> G01391 + N-Acetyl-D-glucosamine (R07809, EC 3.2.1.52). Catalysed by hexosaminidase: Hexo1 (126971773), Hexo2 (126972445), 126977952.
* Alternative to steps 4-5: (Gal)1 (GlcNAc)2 (S)2 <=> (Gal)1 (GlcNAc)1 (S)1. G13073 + H2O <=> G01391 + N-Acetyl-D-glucosamine 6-sulfate (R07810, EC 3.2.1.52). Catalysed by hexosaminidase: Hexo1, Hexo2, 126977952.

Reaction sequence 79 (genes listed for only part of it)
Step 1: D-Glucose 1-phosphate <=> UDP-glucose. Reaction R00289 (UGP), as in step 3 of reaction sequence 51.
Step 2: UDP-glucose <=> Amylose. UDP-glucose + Amylose <=> UDP + Amylose (R00292, EC 2.4.1.11). Catalysed by glycogen synthase: GlyS (126974714).
Step 3: From the substrate of step 1: D-Glucose 1-phosphate <=> ADP-glucose. Reaction R00948. No gene is listed for this step.
Step 4: ADP-glucose <=> Amylose. Reaction R02421. No gene is listed for this step.
Step 5: Amylose <=> Starch (R02110, EC 2.4.1.18). Catalysed by 1,4-alpha-glucan branching enzyme: AGBE (126965953).

Reaction sequence 80 (genes listed for only part of it)
Step 1: (Gal)2 (GlcA)1 (Xyl)1 (Ser)1 <=> (Gal)2 (GalNAc)1 (GlcA)1 (Xyl)1 (Ser)1. Reaction R05929. No gene is listed for this step.
Step 2: (Gal)2 (GalNAc)1 (GlcA)1 (Xyl)1 (Ser)1 <=> (Gal)2 (GalNAc)1 (GlcA)2 (Xyl)1 (Ser)1. UDP-D-glucuronate + G00158 <=> UDP + G00159 (R05931, EC 2.4.1.226). Catalysed by chondroitin polymerizing factor: Chpf (126967496); chondroitin sulfate synthase: Chsy (126975493).
Step 3: (Gal)2 (GalNAc)1 (GlcA)2 (Xyl)1 (Ser)1 <=> (Gal)2 (GalNAc)2 (GlcA)2 (Xyl)1 (Ser)1. UDP-N-acetyl-D-galactosamine + G00159 <=> UDP + G00160 (R05932, EC 2.4.1.175). Catalysed by chondroitin polymerizing factor: Chpf; chondroitin sulfate synthase: Chsy.

Reaction sequence 81 (genes listed for only part of it)
Step 1: Phosphatidate <=> CDP-diacylglycerol. CTP + Phosphatidate <=> Diphosphate + CDP-diacylglycerol (R01799, EC 2.7.7.41). Catalysed by phosphatidate cytidylyltransferase: Cds (126973107).
Step 2: CDP-diacylglycerol <=> Phosphatidylserine. Reaction R01800. No gene is listed for this step.
Step 3: Phosphatidylserine <=> Phosphatidylethanolamine. Phosphatidylserine <=> Phosphatidylethanolamine + CO2 (R02055, EC 4.1.1.65). Catalysed by phosphatidylserine decarboxylase: Pisd (126977908).

Further reactions
* (25R)-3alpha,7alpha,12alpha-Trihydroxy-5beta-cholestan-26-oyl-CoA <=> (25S)-3alpha,7alpha,12alpha-Trihydroxy-5beta-cholestan-26-oyl-CoA (R08734, EC 5.1.99.4). Catalysed by alpha-methylacyl-CoA racemase: Amacr (126969051).
* (25R)-3alpha,7alpha-Dihydroxy-5beta-cholestanoyl-CoA <=> (25S)-3alpha,7alpha-Dihydroxy-5beta-cholestanoyl-CoA (R08739, EC 5.1.99.4). Catalysed by alpha-methylacyl-CoA racemase: Amacr.
* Isofucosterol <=> beta-Sitosterol. Isofucosterol + NADPH + H+ <=> beta-Sitosterol + NADP+ (R07488, EC 1.3.1.-). Catalysed by Delta24-sterol reductase: 126967708, 126977076, 126979731.
* 24-Methylenecholesterol <=> Campesterol. 24-Methylenecholesterol + NADPH + H+ <=> Campesterol + NADP+ (R07493, EC 1.3.1.-). Catalysed by Delta24-sterol reductase: 126967708, 126977076, 126979731.
* 4,4-Dimethyl-5alpha-cholesta-8,14,24-trien-3beta-ol <=> 14-Demethyllanosterol. 14-Demethyllanosterol + NADP+ <=> 4,4-Dimethyl-5alpha-cholesta-8,14,24-trien-3beta-ol + NADPH + H+ (R05639, EC 1.3.1.70). Catalysed by Delta14-sterol reductase (lamin-B receptor): LBR (126975201).
* Zymosterol <=> 5alpha-Cholest-8-en-3beta-ol. Zymosterol + NADPH + H+ <=> 5alpha-Cholest-8-en-3beta-ol + NADP+ (R07498, EC 1.3.1.72). Catalysed by Delta24-sterol reductase: 126967708, 126977076, 126979731.
* OPC8-CoA <=> trans-2-Enoyl-OPC8-CoA. OPC8-CoA + FAD <=> trans-2-Enoyl-OPC8-CoA + FADH2 (R07888, EC 1.3.3.6). Catalysed by acyl-CoA oxidase: Acox3, 126974926, 126976387, ACOX1, 126976389, 126976390.
* OPC6-CoA <=> trans-2-Enoyl-OPC6-CoA. OPC6-CoA + FAD <=> trans-2-Enoyl-OPC6-CoA + FADH2 (R07892, EC 1.3.3.6). Catalysed by acyl-CoA oxidase: Acox3, 126974926, 126976387, ACOX1, 126976389, 126976390.
* OPC4-CoA <=> trans-2-Enoyl-OPC4-CoA. OPC4-CoA + FAD <=> trans-2-Enoyl-OPC4-CoA + FADH2 (R07896, EC 1.3.3.6). Catalysed by acyl-CoA oxidase: Acox3, 126974926, 126976387, ACOX1, 126976389, 126976390.
* 4-Coumarate <=> p-Coumaroyl-CoA. ATP + 4-Coumarate + CoA <=> AMP + Diphosphate + p-Coumaroyl-CoA (R01616, EC 6.2.1.12). Catalysed by 4-coumarate--CoA ligase: 126966676.
* Pyruvate <=> Oxaloacetate. ATP + Pyruvate + HCO3- <=> ADP + Orthophosphate + Oxaloacetate (R00344, EC 6.4.1.1). Catalysed by pyruvate carboxylase: PCB (126974256).
* Citrate <=> Acetyl-CoA. ATP + Citrate + CoA <=> ADP + Orthophosphate + Acetyl-CoA + Oxaloacetate (R00352, EC 2.3.3.8). Catalysed by ATP citrate (pro-S)-lyase: ATPCL (126973453).
* 2-Oxoglutarate <=> L-Glutamate. L-Glutamate + NADP+ + H2O <=> 2-Oxoglutarate + Ammonia + NADPH + H+ (R00248, EC 1.4.1.3). Catalysed by glutamate dehydrogenase (NAD(P)+): Gdh (126965772).
* D-Erythrose 4-phosphate + Glycerone phosphate <=> Sedoheptulose 1,7-bisphosphate. Sedoheptulose 1,7-bisphosphate <=> Glycerone phosphate + D-Erythrose 4-phosphate (R01829, EC 4.1.2.13). Catalysed by fructose-bisphosphate aldolase, class I: 126967380, 126967382.
* 3-Methyl-2-oxobutanoic acid <=> L-Valine. L-Valine + 2-Oxoglutarate <=> 3-Methyl-2-oxobutanoic acid + L-Glutamate (R01214, EC 2.6.1.42). Catalysed by branched-chain amino acid aminotransferase: Bcat.
* (S)-3-Methyl-2-oxopentanoic acid <=> L-Isoleucine. L-Isoleucine + 2-Oxoglutarate <=> (S)-3-Methyl-2-oxopentanoic acid + L-Glutamate (R02199, EC 2.6.1.42). Catalysed by branched-chain amino acid aminotransferase: Bcat.
* Dolichyl phosphate D-mannose + [Protein]-L-serine <=> (Man)1 (Ser/Thr)1. Dolichyl phosphate D-mannose + [Protein]-L-serine <=> Dolichyl phosphate + G13027 (R07620, EC 2.4.1.109). Catalysed by dolichyl-phosphate-mannose-protein mannosyltransferase: twisted (126966132), rt (126969041).
* (GalNAc)1 (GlcNAc)1 (Man)1 (Rib-ol)1 (P)2 (Ser/Thr)1 <=> (GalNAc)1 (GlcNAc)1 (Man)1 (Rib-ol)2 (P)3 (Ser/Thr)1. G13093 + CDP-ribitol <=> G13094 + CMP (R12295, EC 2.7.8.-). Catalysed by fukutin-related protein: 126972169.
* (GalNAc)1 (GlcNAc)1 (Man)1 (Rib-ol)2 (Xyl)1 (P)3 (Ser/Thr)1 <=> (GalNAc)1 (GlcA)1 (GlcNAc)1 (Man)1 (Rib-ol)2 (Xyl)1 (P)3 (Ser/Thr)1. G13095 + UDP-D-glucuronate <=> G13096 + UDP (R12296, EC 2.4.1.-). Catalysed by beta-1,4-glucuronyltransferase 1: 126977086.
* D-Glycerate <=> 2-Phospho-D-glycerate. D-Glycerate + ATP <=> 2-Phospho-D-glycerate + ADP (R08572, EC 2.7.1.165). Catalysed by glycerate 2-kinase: 126976791.
* L-Glutamate <=> L-Glutamyl-tRNA(Glu). tRNA(Glu) + L-Glutamate + ATP <=> L-Glutamyl-tRNA(Glu) + Diphosphate + AMP (R05578, EC 6.1.1.17). Catalysed by glutamyl-tRNA synthetase: GluRS-m (126979422); bifunctional glutamyl/prolyl-tRNA synthetase: GluProRS (126966126).
* Malonyl-[acp] methyl ester <=> 3-Ketoglutaryl-[acp] methyl ester. Malonyl-[acp] methyl ester + Malonyl-[acyl-carrier protein] <=> 3-Ketoglutaryl-[acp] methyl ester + CO2 + Acyl-carrier protein (R10115, EC 2.3.1.179). Catalysed by 3-oxoacyl-[acyl-carrier-protein] synthase II: 126969073.
* Glutaryl-[acp] methyl ester <=> 3-Ketopimeloyl-[acp] methyl ester. Glutaryl-[acp] methyl ester + Malonyl-[acyl-carrier protein] <=> 3-Ketopimeloyl-[acp] methyl ester + CO2 + Acyl-carrier protein (R10119, EC 2.3.1.179). Catalysed by 3-oxoacyl-[acyl-carrier-protein] synthase II: 126969073.
* Uridine <=> alpha-D-Ribose 1-phosphate. Uridine + Orthophosphate <=> Uracil + alpha-D-Ribose 1-phosphate (R01876, EC 2.4.2.3). Catalysed by uridine phosphorylase: 126967829, 126971633.
* Riboflavin <=> FMN. ATP + Riboflavin <=> ADP + FMN (R00549, EC 2.7.1.26). Catalysed by riboflavin kinase: Rfk (126970541).
* FMN <=> FAD. ATP + FMN <=> Diphosphate + FAD (R00161, EC 2.7.7.2). Catalysed by FAD synthetase: 126978985.
* 5-Methoxy-2-methyl-3-(all-trans-polyprenyl)benzene-1,4-diol <=> 3-Demethylubiquinol. 5-Methoxy-2-methyl-3-(all-trans-polyprenyl)benzene-1,4-diol + Reduced acceptor + Oxygen <=> 3-Demethylubiquinol + Acceptor + H2O (R12067, EC 1.14.99.60). Catalysed by 3-demethoxyubiquinol 3-hydroxylase: Coq7.
* L-Cystathionine <=> L-Homocysteine. L-Cystathionine + H2O <=> L-Homocysteine + Ammonia + Pyruvate (R01286, EC 4.4.1.13). Catalysed by kynurenine---oxoglutarate transaminase / cysteine-S-conjugate beta-lyase / glutamine---phenylpyruvate transaminase: Kyat (126964657).
* (GlcNAc)3 (Man)5 (Asn)1 <=> (GlcNAc)3 (Man)3 (Asn)1. G00013 + 2 H2O <=> G00014 + 2 alpha-D-Mannose (R05984, EC 3.2.1.114). Catalysed by alpha-mannosidase II: alpha-Man-IIa (126970230).
* (GlcNAc)3 (Man)3 (Asn)1 <=> (GlcNAc)4 (Man)3 (Asn)1. UDP-N-acetyl-D-glucosamine + G00014 <=> UDP + G00015 (R05985, EC 2.4.1.143). Catalysed by alpha-1,6-mannosyl-glycoprotein beta-1,2-N-acetylglucosaminyltransferase: Mgat2 (126975332).
* (GlcNAc)4 (Man)3 (Asn)1 <=> Core fucose. GDP-L-fucose + G00015 <=> GDP + Core fucose (R05988, EC 2.4.1.68). Catalysed by glycoprotein 6-alpha-L-fucosyltransferase: FucT6 (126974270).
* 5-Carboxy-2-pentenoyl-CoA <=> (3S)-3-Hydroxyadipyl-CoA. 5-Carboxy-2-pentenoyl-CoA + H2O <=> (3S)-3-Hydroxyadipyl-CoA (R06942, EC 4.2.1.17). Catalysed by enoyl-CoA hydratase: Echs1; enoyl-CoA hydratase / long-chain 3-hydroxyacyl-CoA dehydrogenase: Mtpalpha.
* (3S)-3-Hydroxyadipyl-CoA <=> 3-Oxoadipyl-CoA. (3S)-3-Hydroxyadipyl-CoA + NAD+ <=> 3-Oxoadipyl-CoA + NADH + H+ (R06941, EC 1.1.1.35). Catalysed by 3-hydroxyacyl-CoA dehydrogenase: 3HCD, 126965319.
* D-Fructose 6-phosphate <=> D-Mannose 6-phosphate. D-Mannose 6-phosphate <=> D-Fructose 6-phosphate (R00772, EC 5.3.1.8). Catalysed by mannose-6-phosphate isomerase: Mpi (126966728).
* Oxaloacetate <=> L-Aspartate. L-Aspartate + 2-Oxoglutarate <=> Oxaloacetate + L-Glutamate (R00355, EC 2.6.1.1). Catalysed by aspartate aminotransferase, cytoplasmic: Got1; aspartate aminotransferase, mitochondrial: Got2.
* Pyruvate <=> L-Alanine. L-Alanine + 2-Oxoglutarate <=> Pyruvate + L-Glutamate (R00258, EC 2.6.1.2). Catalysed by alanine transaminase: 126966813.
* 7,8-Dihydroneopterin 3'-triphosphate <=> 6-Carboxy-5,6,7,8-tetrahydropterin. 7,8-Dihydroneopterin 3'-triphosphate + H2O <=> 6-Carboxy-5,6,7,8-tetrahydropterin + Acetaldehyde + Triphosphate (R09959, EC 4.1.2.50). Catalysed by 6-pyruvoyltetrahydropterin/6-carboxytetrahydropterin synthase: purple.
* Acetate <=> Acetyl-CoA. ATP + Acetate + CoA <=> AMP + Diphosphate + Acetyl-CoA (R00235, EC 6.2.1.1). Catalysed by acetyl-CoA synthetase: AcCoAS (126979125).
* L-Gulonate <=> L-Gulono-1,4-lactone. L-Gulono-1,4-lactone + H2O <=> L-Gulonate (R02933, EC 3.1.1.17). Catalysed by gluconolactonase: 126970528, 126970588.
* 5,10-Methylenetetrahydrofolate <=> 5-Methyltetrahydrofolate. 5-Methyltetrahydrofolate + NAD+ <=> 5,10-Methylenetetrahydrofolate + NADH + H+ (R07168, EC 1.5.1.20). Catalysed by methylenetetrahydrofolate reductase [NAD(P)H]: 126967832.
* 2-Oxo-3-hydroxy-4-phosphobutanoate <=> O-Phospho-4-hydroxy-L-threonine. O-Phospho-4-hydroxy-L-threonine + 2-Oxoglutarate <=> 2-Oxo-3-hydroxy-4-phosphobutanoate + L-Glutamate (R05085, EC 2.6.1.52). Catalysed by phosphoserine aminotransferase: Psat1.
* Pyridoxine phosphate <=> Pyridoxal phosphate. Pyridoxine phosphate + Oxygen <=> Hydrogen peroxide + Pyridoxal phosphate (R00278, EC 1.4.3.5). Catalysed by pyridoxamine 5'-phosphate oxidase: Pnpo (126966264).
* Thiamin monophosphate <=> Thiamine. Thiamin monophosphate + H2O <=> Thiamine + Orthophosphate (R02135, EC 3.1.3.1, 3.1.3.2). Catalysed by alkaline phosphatase: Alp12, 126973822, 126973824, 126975343, 126975405, 126979622, 126979627; low molecular weight phosphotyrosine protein phosphatase: 126968638, 126977323.
* Thiamine <=> Thiamin diphosphate. ATP + Thiamine <=> AMP + Thiamin diphosphate (R00619, EC 2.7.6.2). Catalysed by thiamine pyrophosphokinase: 126968948.
* L-Tryptophan <=> Tryptamine. L-Tryptophan <=> Tryptamine + CO2 (R00685, EC 4.1.1.105, 4.1.1.28). Catalysed by aromatic-L-amino-acid/L-tryptophan decarboxylase: 126968928, 126968936.
* [Protein]-L-serine + UDP-N-acetyl-D-galactosamine <=> Tn antigen. UDP-N-acetyl-D-galactosamine + [Protein]-L-serine <=> UDP + Tn antigen (R05907, EC 2.4.1.41). Catalysed by polypeptide N-acetylgalactosaminyltransferase: Pgant7 (126967976), Pgant9 (126968463), 126968482, 126971618, 126975830, Pgant5 (126977471), 126977473, Pgant35A (126979042).
* Tn antigen <=> Thomsen-Friedenreich antigen. UDP-D-galactose + Tn antigen <=> UDP + Thomsen-Friedenreich antigen (R05908, EC 2.4.1.122). Catalysed by glycoprotein-N-acetylgalactosamine 3-beta-galactosyltransferase: C1GalTA (126972834).
* L-Threonine <=> 2-Oxobutanoate. L-Threonine <=> 2-Oxobutanoate + Ammonia (R00996, EC 4.3.1.19). Catalysed by threonine dehydratase: 126972345, 126972347, 126972348, 126972352.
* L-Cystathionine <=> L-Cysteine. L-Cystathionine + H2O <=> L-Cysteine + Ammonia + 2-Oxobutanoate (R01001, EC 4.4.1.1). Catalysed by cystathionine gamma-lyase: 126966596, Cth (126966597).
* N-Acetyl-D-mannosamine 6-phosphate <=> N-Acetylneuraminate 9-phosphate. N-Acetylneuraminate 9-phosphate + Orthophosphate <=> N-Acetyl-D-mannosamine 6-phosphate + Phosphoenolpyruvate + H2O (R04435, EC 2.5.1.56, 2.5.1.57). Catalysed by sialic acid synthase: NANS (126969391).
* N-Acetylneuraminate 9-phosphate <=> N-Acetylneuraminate. N-Acetylneuraminate 9-phosphate + H2O <=> N-Acetylneuraminate + Orthophosphate (R01805, EC 3.1.3.29). Catalysed by N-acylneuraminate-9-phosphatase: 126967472.
* L-Tyrosine <=> Tyramine. L-Tyrosine <=> Tyramine + CO2 (R00736, EC 4.1.1.28). Catalysed by aromatic-L-amino-acid/L-tryptophan decarboxylase: 126968928, 126968936.
* Ammonia <=> L-Glutamine. ATP + L-Glutamate + Ammonia <=> ADP + Orthophosphate + L-Glutamine (R00253, EC 6.3.1.2). Catalysed by glutamine synthetase: 126974960, 126974961, 126977116, 126978509, 126978510.
* (2R)-3-Sulfolactate <=> 3-Sulfopyruvate. (2R)-3-Sulfolactate + NAD+ <=> 3-Sulfopyruvate + NADH + H+ (R07136, EC 1.1.1.37). Catalysed by malate dehydrogenase: 126966859, Mdh1, 126973472; malate dehydrogenase: 126966590, Mdh2, 126970656, 126970659, 126971627, 126973772.
* N-Acetylornithine <=> L-Ornithine. N-Acetylornithine + H2O <=> Acetate + L-Ornithine (R00669, EC 3.5.1.14). Catalysed by aminoacylase: 126965367, 126971791, 126974460.
* L-Aspartate <=> beta-Alanine. L-Aspartate <=> beta-Alanine + CO2 (R00489, EC 4.1.1.11, 4.1.1.15). Catalysed by glutamate decarboxylase: Gad1; sulfinoalanine decarboxylase / aspartate 1-decarboxylase: 126976014, black (126976598).
* Acetoacetate <=> (R)-3-Hydroxybutanoate. (R)-3-Hydroxybutanoate + NAD+ <=> Acetoacetate + NADH + H+ (R01361, EC 1.1.1.30). Catalysed by 3-hydroxybutyrate dehydrogenase: 126968075, 126972231, sro (126978993).
* L-Serine <=> Pyruvate. L-Serine <=> Pyruvate + Ammonia (R00220, EC 4.3.1.19). Catalysed by threonine dehydratase: 126972345, 126972347, 126972348, 126972352.
* Spermine <=> 3-Aminopropanal. Spermine + Oxygen + H2O <=> Spermidine + 3-Aminopropanal + Hydrogen peroxide (R09076, EC 1.5.3.16). Catalysed by spermine oxidase: 126972217, 126972643.
* 3-Aminopropanal <=> beta-Alanine. 3-Aminopropanal + NAD+ + H2O <=> beta-Alanine + NADH + H+ (R00904, EC 1.2.1.3, 1.2.1.5). Catalysed by aldehyde dehydrogenase (NAD+): 126965518, Aldh; aldehyde dehydrogenase (NAD(P)+): Aldh-III (126972009); aldehyde dehydrogenase family 7 member A1: Aldh7A1.
* N-Acetyl-alpha-D-galactosamine 1-phosphate <=> UDP-N-acetyl-D-galactosamine. UTP + N-Acetyl-alpha-D-galactosamine 1-phosphate <=> Diphosphate + UDP-N-acetyl-D-galactosamine (R10183, EC 2.7.7.83). Catalysed by UDP-N-acetylglucosamine/UDP-N-acetylgalactosamine diphosphorylase: mmy.
* Androstenedione <=> Testosterone. Testosterone + NAD+ <=> Androstenedione + NADH + H+ (R01836, EC 1.1.1.239). Catalysed by 17beta-estradiol 17-dehydrogenase / 3alpha(17beta)-hydroxysteroid dehydrogenase (NAD+) / 3-oxoacyl-[acyl-carrier protein] reductase alpha subunit: 126964686.
* Testosterone <=> Dihydrotestosterone. Dihydrotestosterone + NADP+ <=> Testosterone + NADPH + H+ (R02497, EC 1.3.1.22). Catalysed by 3-oxo-5-alpha-steroid 4-dehydrogenase 3 / polyprenol reductase: 126977023.
* N4-Acetylaminobutanal <=> 4-Acetamidobutanoate. N4-Acetylaminobutanal + NAD+ + H2O <=> 4-Acetamidobutanoate + NADH + H+ (R05050, EC 1.2.1.3). Catalysed by aldehyde dehydrogenase (NAD+): 126965518, Aldh; aldehyde dehydrogenase family 7 member A1: Aldh7A1.
* (S)-Malate <=> Pyruvate + CO2. (S)-Malate + NADP+ <=> Pyruvate + CO2 + NADPH + H+ (R00216, EC 1.1.1.40). Catalysed by malate dehydrogenase (oxaloacetate-decarboxylating)(NADP+): Men-b (126965631), 126965633, 126966703.
* Sulfate <=> Adenylyl sulfate. ATP + Sulfate <=> Diphosphate + Adenylyl sulfate (R00529, EC 2.7.7.4). Catalysed by 3'-phosphoadenosine 5'-phosphosulfate synthase: Papss (126977381).
* Adenylyl sulfate <=> 3'-Phosphoadenylyl sulfate. ATP + Adenylyl sulfate <=> ADP + 3'-Phosphoadenylyl sulfate (R00509, EC 2.7.1.25). Catalysed by 3'-phosphoadenosine 5'-phosphosulfate synthase: Papss.
* 2,5-Dioxopentanoate <=> 2-Oxoglutarate. 2,5-Dioxopentanoate + NADP+ + H2O <=> 2-Oxoglutarate + NADPH + H+ (R00264, EC 1.2.1.3). Catalysed by aldehyde dehydrogenase (NAD+): 126965518, Aldh.
* Phenylpyruvate <=> L-Phenylalanine. L-Phenylalanine + 2-Oxoglutarate <=> Phenylpyruvate + L-Glutamate (R00694, EC 2.6.1.1, 2.6.1.5). Catalysed by tyrosine aminotransferase: Tat; aspartate aminotransferase, cytoplasmic: Got1; aspartate aminotransferase, mitochondrial: Got2.
* L-Glutamate 5-semialdehyde <=> L-Glutamate. L-Glutamate 5-semialdehyde + NADP+ + H2O <=> L-Glutamate + NADPH + H+ (R13148, EC 1.2.1.88). Catalysed by 1-pyrroline-5-carboxylate dehydrogenase: P5CDh1 (126964512).
* Sarcosine <=> Glycine. Sarcosine + Tetrahydrofolate + Electron-transferring flavoprotein <=> Glycine + 5,10-Methylenetetrahydrofolate + Reduced electron-transferring flavoprotein (R00611, EC 1.5.8.3). Catalysed by sarcosine dehydrogenase: Sardh (126965660).
* D-Mannose 6-phosphate <=> 3-Deoxy-D-glycero-D-galacto-non-2-ulopyranosonate 9-phosphate. Phosphoenolpyruvate + D-Mannose 6-phosphate + H2O <=> 3-Deoxy-D-glycero-D-galacto-non-2-ulopyranosonate 9-phosphate + Orthophosphate (R11439, EC 2.5.1.132). Catalysed by sialic acid synthase: NANS.
* UDP-glucuronate <=> UDP-D-xylose. UDP-glucuronate <=> UDP-D-xylose + CO2 (R01384, EC 4.1.1.35). Catalysed by UDP-glucuronate decarboxylase: Uxs (126971210).
* myo-Inositol <=> D-Glucuronate. myo-Inositol + Oxygen <=> D-Glucuronate + H2O (R01184, EC 1.13.99.1). Catalysed by inositol oxygenase: 126967783, 126967788.
* N-Acetyl-D-glucosamine <=> N-Acetyl-D-glucosamine 6-phosphate. ATP + N-Acetyl-D-glucosamine <=> ADP + N-Acetyl-D-glucosamine 6-phosphate (R01201, EC 2.7.1.59). Catalysed by N-acetylglucosamine kinase: 126977178.
* O-Acetyl-L-serine + Hydrogen sulfide <=> L-Cysteine. O-Acetyl-L-serine + Hydrogen sulfide <=> L-Cysteine + Acetate (R00897, EC 2.5.1.47). Catalysed by cysteine synthase: 126966256, 126966257, 126966258, 126970323.
* N-Acylsphingosine <=> Glucosylceramide. UDP-glucose + N-Acylsphingosine <=> UDP + Glucosylceramide (R01497, EC 2.4.1.80). Catalysed by ceramide glucosyltransferase: GlcT (126969853).
* Betaine aldehyde <=> Betaine. Betaine aldehyde + NAD+ + H2O <=> Betaine + NADH + 2 H+ (R02565, EC 1.2.1.8). Catalysed by aldehyde dehydrogenase family 7 member A1: Aldh7A1.
* Betaine aldehyde <=> Betaine. Betaine aldehyde + NADP+ + H2O <=> Betaine + NADPH + 2 H+ (R02566, EC 1.2.1.8). Catalysed by aldehyde dehydrogenase family 7 member A1: Aldh7A1.
* Lactosylceramide <=> Globotriaosylceramide. UDP-D-galactose + Lactosylceramide <=> UDP + Globotriaosylceramide (R05960, EC 2.4.1.228). Catalysed by lactosylceramide 4-alpha-galactosyltransferase: 126978257.
* Hexadecanoic acid <=> Palmitoyl-CoA. ATP + Hexadecanoic acid + CoA <=> AMP + Palmitoyl-CoA + Diphosphate (R01280, EC 6.2.1.3). Catalysed by long-chain-fatty-acid---CoA ligase: 126965944, Acsl (126969092); long-chain-fatty-acid---CoA ligase: 126966491, 126976763.
* Ubiquinone + NADH + H+ => Ubiquinol + NAD+. Ubiquinone + NADH + H+ + 4 H+ <=> Ubiquinol + NAD+ + 4 H+ (R11945, EC 7.1.1.2). Catalysed by NADH-ubiquinone oxidoreductase chain 1: 126969268; NADH-ubiquinone oxidoreductase chain 4: 126978066; NADH-ubiquinone oxidoreductase chain 5: 126970494, 126977208; NADH-ubiquinone oxidoreductase chain 6: 126970897; NADH dehydrogenase (ubiquinone) Fe-S protein 1: ND-75 (126973767); NADH dehydrogenase (ubiquinone) Fe-S protein 2: 126968942, ND-49 (126974799); NADH dehydrogenase (ubiquinone) Fe-S protein 3: 126966344, ND-30 (126977903); NADH dehydrogenase (ubiquinone) Fe-S protein 7: 126965916, 126977423; NADH dehydrogenase (ubiquinone) Fe-S protein 8: 126967129, Ndufs8 (126979177); NADH dehydrogenase (ubiquinone) flavoprotein 1: ND-51 (126979903); NADH dehydrogenase (ubiquinone) flavoprotein 2: ND-24 (126966420), 126976835, 126976836, 126976837.
* Ubiquinone + Succinate <=> Ubiquinol + Fumarate (R13223, EC 1.3.5.1). Catalysed by succinate dehydrogenase (ubiquinone) flavoprotein subunit: SdhA, 126979046; succinate dehydrogenase (ubiquinone) iron-sulfur subunit: 126970865, SdhB.
* D-Ribose 5-phosphate <=> 5-Phospho-alpha-D-ribose 1-diphosphate. ATP + D-Ribose 5-phosphate <=> AMP + 5-Phospho-alpha-D-ribose 1-diphosphate (R01049, EC 2.7.6.1). Catalysed by ribose-phosphate pyrophosphokinase: 126973145, Prps (126979968).
* (Glc)3 (GlcNAc)2 (Man)9 (PP-Dol)1 + Protein asparagine <=> Dolichyl diphosphate + (Glc)3 (GlcNAc)2 (Man)9 (Asn)1. Protein asparagine + G00008 <=> Dolichyl diphosphate + G00009 (R05976, EC 2.4.99.18). Catalysed by dolichyl-diphosphooligosaccharide---protein glycosyltransferase subunit 4: 126978026; dolichyl-diphosphooligosaccharide---protein glycosyltransferase: Stt3B (126972333), Stt3A (126979396); dolichyl-diphosphooligosaccharide---protein glycosyltransferase subunit 1 (ribophorin I): 126976399; dolichyl-diphosphooligosaccharide---protein glycosyltransferase subunit 2 (ribophorin II): OstDelta (126976375); dolichyl-diphosphooligosaccharide---protein glycosyltransferase subunit DAD1/OST2: Dad1 (126978024); dolichyl-diphosphooligosaccharide---protein glycosyltransferase subunit DDOST/WBP1: Ost48 (126964620).
* ADP + Orthophosphate <=> ATP + H2O. ATP + H2O <=> ADP + Orthophosphate (R00086, EC 3.6.1.15). Catalysed by nucleoside-triphosphatase: 126969509.
* Malonyl-[acyl-carrier protein] + Hexadecanoyl-[acp] <=> 3-Oxostearoyl-[acp]. Hexadecanoyl-[acp] + Malonyl-[acyl-carrier protein] <=> 3-Oxostearoyl-[acp] + Acyl-carrier protein + CO2 (R07762, EC 2.3.1.179, 2.3.1.199). Catalysed by 3-oxoacyl-[acyl-carrier-protein] synthase II: 126969073; elongation of very long chain fatty acids protein 6: Baldspot (126973008).
* Tetradecanoyl-[acp] <=> Tetradecanoic acid. Tetradecanoyl-[acp] + H2O <=> Acyl-carrier protein + Tetradecanoic acid (R08159, EC 3.1.2.14). Catalysed by fatty acid synthase, animal type: FASN3, FASN1, 126979615, 126979623, 126979634.
* Hexadecanoyl-[acp] <=> Hexadecanoic acid. Hexadecanoyl-[acp] + H2O <=> Acyl-carrier protein + Hexadecanoic acid (R01706, EC 2.3.1.85). Catalysed by fatty acid synthase, animal type: FASN3, FASN1, 126979615, 126979623, 126979634.
* Hexadecanoic acid <=> Palmitoyl-CoA. Palmitoyl-CoA + H2O <=> CoA + Hexadecanoic acid (R01274, EC 3.1.2.22). Catalysed by palmitoyl-protein thioesterase: Ppt1 (126972485), Ppt2 (126979927).
* Palmitoyl-CoA + Retinol <=> CoA + Retinyl palmitate (R02367, EC 2.3.1.76). Catalysed by diacylglycerol O-acyltransferase 1: mdy.
* Retinol <=> Retinal. Retinol + NAD+ <=> Retinal + NADH + H+ (R02124, EC 1.1.1.1, 1.1.1.105). Catalysed by S-(hydroxymethyl)glutathione dehydrogenase / alcohol dehydrogenase: Fdh (126966073); all-trans-retinol dehydrogenase (NAD+): 126968729, 126977502, 126977506.
* Retinal <=> Retinoate. Retinal + NAD+ + H2O <=> Retinoate + NADH + H+ (R02123, EC 1.2.1.36). Catalysed by retinal dehydrogenase: 126979791.
* Links Retinol and Retinyl ester. Acyl-CoA + Retinol <=> CoA + Retinyl ester (R02366, EC 2.3.1.76). Catalysed by diacylglycerol O-acyltransferase 1: mdy.
* 11-cis-Retinol <=> 11-cis-Retinyl palmitate. Palmitoyl-CoA + 11-cis-Retinol <=> CoA + 11-cis-Retinyl palmitate (R08381, EC 2.3.1.76). Catalysed by diacylglycerol O-acyltransferase 1: mdy.
* Retinol <=> Retinal. Retinol + NADP+ <=> Retinal + NADPH + H+ (R08379, EC 1.1.1.300). Catalysed by dehydrogenase/reductase SDR family member 4: Dhrs4 (126965091); retinol dehydrogenase 12: 126964671, 126966057, 126966215, 126967215, 126969690, 126969726, 126970015, 126975597.
* Malonyl-CoA <=> Very-long-chain 3-oxoacyl-CoA. Very-long-chain acyl-CoA + Malonyl-CoA <=> Very-long-chain 3-oxoacyl-CoA + CO2 + CoA (R10825, EC 2.3.1.199). Catalysed by elongation of very long chain fatty acids protein 6: Baldspot; elongation of very long chain fatty acids protein 4: 126977024; elongation of very long chain fatty acids protein 7: 126968224, Elovl7 (126968225), 126968228, sit (126978165), 126978742.
* Acetoacetyl-CoA <=> Acetoacetate. Succinyl-CoA + Acetoacetate <=> Succinate + Acetoacetyl-CoA (R00410, EC 2.8.3.5). Catalysed by 3-oxoacid CoA-transferase: SCOT (126968466).
* Cholesterol <=> 7-Dehydrocholesterol. Cholesterol + Oxygen + NADH + H+ <=> 7-Dehydrocholesterol + NAD+ + 2 H2O (R11007, EC 1.14.19.21). Catalysed by cholesterol 7-desaturase: nvd (126973934).
* Cholesterol <=> 7-Dehydrocholesterol. Cholesterol + Oxygen + NADPH + H+ <=> 7-Dehydrocholesterol + NADP+ + 2 H2O (R11008, EC 1.14.19.21). Catalysed by cholesterol 7-desaturase: nvd.
* 24-Methylenecholesterol <=> 24-epi-Campesterol. 24-Methylenecholesterol + NADPH + H+ <=> 24-epi-Campesterol + NADP+ (R11096, EC 1.3.1.-). Catalysed by Delta24-sterol reductase: 126967708, 126977076, 126979731.
* Carnosine <=> beta-Alanyl-N(pi)-methyl-L-histidine. S-Adenosyl-L-methionine + Carnosine <=> S-Adenosyl-L-homocysteine + beta-Alanyl-N(pi)-methyl-L-histidine (R02144, EC 2.1.1.22). Catalysed by carnosine N-methyltransferase: 126971421.
* beta-Alanine <=> Carnosine. Carnosine + H2O <=> beta-Alanine + L-Histidine (R01166, EC 3.4.13.18). Catalysed by cytosolic nonspecific dipeptidase: Cndp2 (126971387).
* 3-Oxopropanoate <=> beta-Alanine. beta-Alanine + 2-Oxoglutarate <=> 3-Oxopropanoate + L-Glutamate (R00908, EC 2.6.1.19). Catalysed by 4-aminobutyrate aminotransferase / (S)-3-amino-2-methylpropionate transaminase: Gabat.
* Methylmalonate <=> (R)-Methylmalonyl-CoA. Methylmalonate + CoA + ATP <=> (R)-Methylmalonyl-CoA + AMP + Diphosphate (R03383, EC 6.2.1.-). Catalysed by malonyl-CoA/methylmalonyl-CoA synthetase: Acsf3 (126969894).
* Propanoyl-CoA <=> 2-Methylacetoacetyl-CoA. Propanoyl-CoA + Acetyl-CoA <=> CoA + 2-Methylacetoacetyl-CoA (R00927, EC 2.3.1.16). Catalysed by acetyl-CoA acyltransferase 2: 126972088, yip2, 126972091; acetyl-CoA acyltransferase: Mtpbeta.
* Propanoyl-CoA <=> Enzyme N6-(S-propyldihydrolipoyl)lysine. Propanoyl-CoA + Enzyme N6-(dihydrolipoyl)lysine <=> CoA + Enzyme N6-(S-propyldihydrolipoyl)lysine (R10998, EC 2.3.1.168). Catalysed by 2-oxoisovalerate dehydrogenase E2 component (dihydrolipoyl transacylase): Dbct.
* L-Glutamate <=> L-Glutamine. L-Glutamine + H2O <=> L-Glutamate + Ammonia (R00256, EC 3.5.1.2, 6.3.5.5). Catalysed by glutaminase: GLS (126976768); carbamoyl-phosphate synthase / aspartate carbamoyltransferase / dihydroorotase: rudimentary.
* 2-Oxoglutaramate <=> 2-Oxoglutarate. 2-Oxoglutaramate + H2O <=> 2-Oxoglutarate + Ammonia (R00269, EC 3.5.1.3). Catalysed by omega-amidase: 126968829.
* 2-Oxoglutarate <=> L-Glutamate. 2 L-Glutamate + NAD+ <=> L-Glutamine + 2-Oxoglutarate + NADH + H+ (R00093, EC 1.4.1.14). Catalysed by glutamate synthase (NADH): Gogat (126973096).
* L-Glutamate <=> (S)-1-Pyrroline-5-carboxylate. (S)-1-Pyrroline-5-carboxylate + NAD+ + 2 H2O <=> L-Glutamate + NADH + H+ (R00707, EC 1.2.1.88). Catalysed by 1-pyrroline-5-carboxylate dehydrogenase: P5CDh1.
* 2-Oxoglutarate <=> L-Glutamate. L-Glutamate + NAD+ + H2O <=> 2-Oxoglutarate + Ammonia + NADH + H+ (R00243, EC 1.4.1.3). Catalysed by glutamate dehydrogenase (NAD(P)+): Gdh.
* Glycine + 2-Oxoglutarate <=> Glyoxylate + L-Glutamate. Glycine + H2O + Oxygen <=> Glyoxylate + Ammonia + Hydrogen peroxide (R00366, EC 1.4.3.3). Catalysed by D-amino-acid oxidase: Daao2 (126968825).
* Glyoxylate <=> Glycolate. Glycolate + NADP+ <=> Glyoxylate + NADPH + H+ (R00465, EC 1.1.1.79). Catalysed by glyoxylate/hydroxypyruvate reductase: 126973895.
* (4R)-4-Hydroxy-2-oxoglutarate <=> L-erythro-4-Hydroxyglutamate. L-erythro-4-Hydroxyglutamate + 2-Oxoglutarate <=> (4R)-4-Hydroxy-2-oxoglutarate + L-Glutamate (R05052, EC 2.6.1.1). Catalysed by aspartate aminotransferase, cytoplasmic: Got1; aspartate aminotransferase, mitochondrial: Got2.
* L-erythro-4-Hydroxyglutamate <=> L-1-Pyrroline-3-hydroxy-5-carboxylate. L-1-Pyrroline-3-hydroxy-5-carboxylate + NAD+ + 2 H2O <=> L-erythro-4-Hydroxyglutamate + NADH + H+ (R04444, EC 1.2.1.88). Catalysed by 1-pyrroline-5-carboxylate dehydrogenase: P5CDh1.
* L-erythro-4-Hydroxyglutamate <=> L-1-Pyrroline-3-hydroxy-5-carboxylate. L-1-Pyrroline-3-hydroxy-5-carboxylate + NADP+ + 2 H2O <=> L-erythro-4-Hydroxyglutamate + NADPH + H+ (R04445, EC 1.2.1.88). Catalysed by 1-pyrroline-5-carboxylate dehydrogenase: P5CDh1.
* L-erythro-4-Hydroxyglutamate <=> L-4-Hydroxyglutamate semialdehyde. L-erythro-4-Hydroxyglutamate + NADH + H+ <=> L-4-Hydroxyglutamate semialdehyde + NAD+ + H2O (R05051, EC 1.2.1.88). Catalysed by 1-pyrroline-5-carboxylate dehydrogenase: P5CDh1.
* L-Serine + Glyoxylate <=> Glycine + Hydroxypyruvate. L-Serine + Pyruvate <=> Hydroxypyruvate + L-Alanine (R00585, EC 2.6.1.51). Catalysed by alanine-glyoxylate transaminase / serine-glyoxylate transaminase / serine-pyruvate transaminase: Agxt.
* Pyridoxine <=> Pyridoxine phosphate. ATP + Pyridoxine <=> ADP + Pyridoxine phosphate (R01909, EC 2.7.1.35). Catalysed by pyridoxine kinase: Pdxk (126977896).
* Glycine <=> L-2-Amino-3-oxobutanoic acid. Acetyl-CoA + Glycine <=> CoA + L-2-Amino-3-oxobutanoic acid (R00371, EC 2.3.1.29). Catalysed by glycine C-acetyltransferase: Gcat (126972177).
* Glycine <=> L-Threonine. L-Threonine <=> Glycine + Acetaldehyde (R00751, EC 4.1.2.48). Catalysed by threonine aldolase: 126969639.

This pathway is Metabolic pathways - Leptidea sinapis (Wood White).
KEGG pathway lsin01100
